Reactions with no subsystem in Salmonella enterica subsp enterica serovar Enteritidis str CDC 2010K 0899
Subsystem of AGORA2 Salmonella enterica subsp enterica serovar Enteritidis str CDC 2010K 0899, a genome-scale metabolic model of Salmonella enterica subsp enterica serovar Enteritidis str CDC 2010K 0899, version 2.01. It holds 31 reactions and 17 genes.

1. ATP synthase (four protons for one ATP), periplasmatic
   ADP [cytosol] + 4 proton [periplasm] + hydrogenphosphate [cytosol] → ATP [cytosol] + Water [cytosol] + 3 proton [cytosol]

2. cytochrome oxidase bd (ubiquinol-8: 2 protons), periplasmatic
   2 proton [cytosol] + 0.5 O2 [cytosol] + Ubiquinol-8 [cytosol] → Water [cytosol] + 2 proton [periplasm] + Ubiquinone-8 [cytosol]

3. formate dehydrogenase (quinone-8: 2 protons), periplasmatic
   Formate [cytosol] + 3 proton [cytosol] + Ubiquinone-8 [cytosol] → Carbon dioxide [cytosol] + 2 proton [periplasm] + Ubiquinol-8 [cytosol]

4. frdo, EC 1.18.1.2
   Reduced ferredoxin + Nicotinamide adenine dinucleotide phosphate → Oxidized ferredoxin + proton + Nicotinamide adenine dinucleotide phosphate - reduced  (cytosol)
   Genes: SEEE0899_RS25370

5. hydrogenase (ubiquinone-8: 2 protons), periplasmatic
   Hydrogen [cytosol] + 2 proton [cytosol] + Ubiquinone-8 [cytosol] → 2 proton [periplasm] + Ubiquinol-8 [cytosol]

6. NADH dehydrogenase (ubiquinone-8 ), EC 1.6.5.3
   proton + Nicotinamide adenine dinucleotide - reduced + Ubiquinone-8 → Nicotinamide adenine dinucleotide + Ubiquinol-8  (cytosol)
   Genes: SEEE0899_RS34825

7. NADH dehydrogenase (ubiquinone-8 & 3.5 protons), periplasmatic
   4.5 proton [cytosol] + Nicotinamide adenine dinucleotide - reduced [cytosol] + Ubiquinone-8 [cytosol] → 3.5 proton [periplasm] + Nicotinamide adenine dinucleotide [cytosol] + Ubiquinol-8 [cytosol]

8. Nitrate reductase (Ubiquinol-8), periplasmatic
   2 proton [cytosol] + Nitrate [cytosol] + Ubiquinol-8 [cytosol] → Water [cytosol] + 2 proton [periplasm] + Nitrite [cytosol] + Ubiquinone-8 [cytosol]

9. nitrite Reductase (NADH), EC 1.7.1.15
   5 proton + 3 Nicotinamide adenine dinucleotide - reduced + Nitrite → 2 Water + 3 Nicotinamide adenine dinucleotide + Ammonium  (cytosol)
   Genes: 885385.3.3081_51.peg

10. Nitrite reductase (NADP), EC 1.7.1.4
   5 proton + 3 Nicotinamide adenine dinucleotide phosphate - reduced + Nitrite → 2 Water + 3 Nicotinamide adenine dinucleotide phosphate + Ammonium  (cytosol)
   Genes: 885385.3.3081_51.peg

11. Cytochrome c nitrite reductase, EC 1.7.2.2
   6 Ferricytochrome c + 2 Water + Ammonium ⇌ 6 Ferrocytochrome C + 8 proton + Nitrite  (cytosol)
   Genes: SEEE0899_RS29030

12. Respiratory nitrate reductase, periplasmic (Ubiquinol), periplasmatic
   Nitrate [periplasm] + Ubiquinol-8 [cytosol] → Water [periplasm] + Nitrite [periplasm] + Ubiquinone-8 [cytosol]

13. Ammonia-forming cytochrome c nitrite reductase, periplasmic (Menaquinol), periplasmatic
   2 proton [periplasm] + 3 Menaquinol 8 [cytosol] + Nitrite [periplasm] → 2 Water [periplasm] + 3 Menaquinone 8 [cytosol] + Ammonium [periplasm]

14. Hydrogenase (menaquinone8: 2 protons), periplasmatic
   Hydrogen [cytosol] + 2 proton [cytosol] + Menaquinone 8 [cytosol] → 2 proton [periplasm] + Menaquinol 8 [cytosol]

15. Cytochrome oxidase, proton pump (Menaquinol), periplasmatic
   4 proton [cytosol] + Menaquinol 8 [cytosol] + 0.5 O2 [cytosol] → Water [cytosol] + 4 proton [periplasm] + Menaquinone 8 [cytosol]

16. NADH dehydrogenase (menaquinone-8 & 0 protons), EC 1.6.5.3
   proton + Menaquinone 8 + Nicotinamide adenine dinucleotide - reduced → Menaquinol 8 + Nicotinamide adenine dinucleotide  (cytosol)
   Genes: SEEE0899_RS34825

17. cytochrome oxidase bd (menaquinol-8: 2 protons), periplasmatic
   2 proton [cytosol] + Menaquinol 8 [cytosol] + 0.5 O2 [cytosol] → Water [cytosol] + 2 proton [periplasm] + Menaquinone 8 [cytosol]

18. bio1
   0.0030965 10-Formyltetrahydrofolate + 0.0030965 2-Demethylmenaquinone 8 + 0.0030965 5-Methyltetrahydrofolate + 0.0030965 acyl carrier protein + 0.025011 Peptidoglycan polymer (n subunits) + 0.0030965 Adenosylcobalamin + 0.42793 L-alanine + 0.0030965 S-Adenosyl-L-methionine + 0.2467 L-arginine + 0.20083 L-asparagine + 0.20083 L-aspartate + 40.1102 ATP + 0.0030965 calcium(2+) + 0.0030965 Chloride + 0.010648 cardiolipin (tetraoctadecanoyl, n-C18:0) + 0.010648 cardiolipin (14-methyl-hexadecanoyl, anteiso-C17) + 0.010648 cardiolipin (15-methyl-hexadecanoyl, iso-C17) + 0.0030965 Coenzyme A + 0.0030965 Co2+ + 0.025011 core oligosaccharide lipid A + 0.084104 CTP + 0.0030965 Cu2+ + 0.076147 L-cysteine + 0.01538 dATP + 0.016661 dCTP + 0.016661 dGTP + DNA replication + 0.02504 dTDP-L-rhamnose + 0.01538 dTTP + 0.0030965 Flavin adenine dinucleotide oxidized + 0.0030965 Fe2+ + 0.0030965 Fe3+ + 0.21909 L-glutamine + 0.21909 L-glutamate + 0.50987 Glycine + 0.0030965 Reduced glutathione + 0.13541 GTP + 35.5403 Water + 0.079264 L-histidine + 0.2418 L-isoleucine + 0.0030965 potassium + 0.02504 KDO(2)-lipid IV(A) with laurate + 0.37539 L-leucine + 0.28544 L-lysine + 0.1278 L-methionine + 0.0030965 magnesium + 0.0030965 Mn2+ + 0.0030965 Menaquinone 8 + 0.0030965 Nicotinamide adenine dinucleotide + 0.0030965 Nicotinamide adenine dinucleotide phosphate + 0.010648 phosphatidylethanolamine (dioctadecanoyl, n-C18:0) + 0.010648 Phosphatidylethanolamine (14-methyl-hexadecanoyl, anteiso-C17) + 0.010648 Phosphatidylethanolamine (15-methyl-hexadecanoyl, iso-C17) + 0.010648 Phosphatidylglycerol (dioctadecanoyl, n-C18:0) + 0.010648 Phosphatidylglycerol (14-methyl-hexadecanoyl, anteiso-C17) + 0.010648 Phosphatidylglycerol (15-methyl-hexadecanoyl, iso-C17) + 0.15452 L-phenylalanine + 0.0030965 Protoheme + 0.18435 L-proline + Protein biosynthesis + 0.0030965 Putrescine + 0.0030965 Pyridoxal 5-phosphate + 0.0030965 Ubiquinone-8 + 0.0030965 Riboflavin + RNA transcription + 0.17946 L-serine + 0.0030965 Siroheme + 0.0030965 sulfate + 0.0030965 Spermidine + 0.0030965 5,6,7,8-Tetrahydrofolate + 0.0030965 Thiamine diphosphate + 0.21107 L-threonine + 0.047202 L-tryptophan + 0.12068 L-tyrosine + 0.025011 Undecaprenyl diphosphate + 0.090832 UTP + 0.35223 L-valine + 0.0030965 Zinc → 0.025011 Peptidoglycan polymer (n-1 subunits) + 40 ADP + 0.0030965 apoprotein + Produced biomass + 0.0030965 Cobinamide + 0.0030965 5,6-Dimethylbenzimidazole + 40 proton + 39.9969 hydrogenphosphate + 0.4846 Diphosphate  (cytosol)

19. Dimethyl sulfoxide reductase (Menaquinol 8), EC 1.8.5.3
   Dimethyl sulfoxide + Menaquinol 8 → Dimethyl sulfide + Water + Menaquinone 8  (cytosol)
   Genes: (SEEE0899_RS43450 or SEEE0899_RS28880) and (SEEE0899_RS43455 or SEEE0899_RS45575 or SEEE0899_RS28875) and (SEEE0899_RS45585 or SEEE0899_RS43445)

20. Dimethyl sulfoxide reductase (Menaquinol), periplasmatic
   Dimethyl sulfoxide [periplasm] + Menaquinol 8 [cytosol] → Dimethyl sulfide [periplasm] + Water [periplasm] + Menaquinone 8 [cytosol]

21. Nitrate reductase (Menaquinol-8), periplasmatic
   2 proton [cytosol] + Menaquinol 8 [cytosol] + Nitrate [cytosol] → Water [cytosol] + 2 proton [periplasm] + Menaquinone 8 [cytosol] + Nitrite [cytosol]

22. Respiratory nitrate reductase, periplasmic (Menaquinol), periplasmatic
   Menaquinol 8 [cytosol] + Nitrate [periplasm] → Water [periplasm] + Menaquinone 8 [cytosol] + Nitrite [periplasm]

23. Ammonia-forming cytochrome c nitrite reductase, periplasmic (Ubiquinol), periplasmatic
   2 proton [periplasm] + Nitrite [periplasm] + 3 Ubiquinol-8 [cytosol] → 2 Water [periplasm] + Ammonium [periplasm] + 3 Ubiquinone-8 [cytosol]

24. Trimethylamine N-oxide reductase (menaquinol 8), EC 1.6.6.9
   proton + Menaquinol 8 + Trimethylamine N-oxide → Water + Menaquinone 8 + trimethylamine  (cytosol)
   Genes: (SEEE0899_RS43450 or SEEE0899_RS28880) and (SEEE0899_RS43455 or SEEE0899_RS45575 or SEEE0899_RS28875) and (SEEE0899_RS43445 or SEEE0899_RS45585)

25. Trimethylamine N-oxide reductase menaquinol 8 (extracellular) irreversible, periplasmatic
   proton [periplasm] + Menaquinol 8 [cytosol] + Trimethylamine N-oxide [periplasm] → Water [periplasm] + Menaquinone 8 [cytosol] + trimethylamine [periplasm]

26. Trimethylamine N-oxide reductase demethylmenaquinol 8 (extracellular), periplasmatic
   2-Demethylmenaquinol 8 [cytosol] + proton [periplasm] + Trimethylamine N-oxide [periplasm] ⇌ 2-Demethylmenaquinone 8 [cytosol] + Water [periplasm] + trimethylamine [periplasm]

27. Hydrogenase (Demethylmenaquinone-8: 2 protons), EC 1.12.99.6
   2-Demethylmenaquinone 8 + Hydrogen → 2-Demethylmenaquinol 8  (cytosol)
   Genes: (SEEE0899_RS43745 or SEEE0899_RS36450 or SEEE0899_RS41975) and (SEEE0899_RS36455 or SEEE0899_RS43740 or SEEE0899_RS41990)

28. Dimethyl sulfoxide reductase (Demethylmenaquinol 8), EC 1.8.5.3
   2-Demethylmenaquinol 8 + Dimethyl sulfoxide → 2-Demethylmenaquinone 8 + Dimethyl sulfide + Water  (cytosol)
   Genes: (SEEE0899_RS45585 or SEEE0899_RS43445) and (SEEE0899_RS43450 or SEEE0899_RS28880) and (SEEE0899_RS43455 or SEEE0899_RS28875 or SEEE0899_RS45575)

29. NADH dehydrogenase (demethylmenaquinone-8 & 0 protons), EC 1.6.5.3
   2-Demethylmenaquinone 8 + proton + Nicotinamide adenine dinucleotide - reduced → 2-Demethylmenaquinol 8 + Nicotinamide adenine dinucleotide  (cytosol)
   Genes: SEEE0899_RS34825

30. Dimethyl sulfoxide reductase (2-demethylmenaquinone), periplasmatic
   2-Demethylmenaquinol 8 [cytosol] + Dimethyl sulfoxide [periplasm] → 2-Demethylmenaquinone 8 [cytosol] + Dimethyl sulfide [periplasm] + Water [periplasm]

31. Trimethylamine N-oxide reductase (demethylmenaquinol 8), EC 1.6.6.9
   2-Demethylmenaquinol 8 + proton + Trimethylamine N-oxide → 2-Demethylmenaquinone 8 + Water + trimethylamine  (cytosol)
   Genes: (SEEE0899_RS28880 or SEEE0899_RS43450) and (SEEE0899_RS43455 or SEEE0899_RS28875 or SEEE0899_RS45575) and (SEEE0899_RS45585 or SEEE0899_RS43445)